Cardiolipin Biosynthesis CL(i-12:0/i-22:0/18:2(9Z,11Z)/i-18:0) (SMP0054306, PW055214)

Organism: Homo sapiens
Category: Disease

Summary:
Cardiolipin (CL) is an important component of the inner mitochondrial membrane where it constitutes about 20% of the total lipid composition. It is essential for the optimal function of numerous enzymes that are involved in mitochondrial energy metabolism. (Wikipedia) Cardiolipin biosynthesis occurs mainly in the mitochondria, but there also exists an alternative synthesis route for CDP-diacylglycerol that takes place in the endoplasmic reticulum. This second route may supplement this pathway. All membrane-localized enzymes are coloured dark green in the image. First, dihydroxyacetone phosphate (or glycerone phosphate) from glycolysis is used by the cytosolic enzyme glycerol-3-phosphate dehydrogenase [NAD(+)] to synthesize sn-glycerol 3-phosphate. Second, the mitochondrial outer membrane enzyme glycerol-3-phosphate acyltransferase esterifies an acyl-group to the sn-1 position of sn-glycerol 3-phosphate to form 1-acyl-sn-glycerol 3-phosphate (lysophosphatidic acid or LPA). Third, the enzyme 1-acyl-sn-glycerol-3-phosphate acyltransferase converts LPA into phosphatidic acid (PA or 1,2-diacyl-sn-glycerol 3-phosphate) by esterifying an acyl-group to the sn-2 position of the glycerol backbone. PA is then transferred to the inner mitochondrial membrane to continue cardiolipin synthesis. Fourth, magnesium-dependent phosphatidate cytidylyltransferase catalyzes the conversion of PA into CDP-diacylglycerol. Fifth, CDP-diacylglycerol--glycerol-3-phosphate 3-phosphatidyltransferase synthesizes phosphatidylglycerophosphate (PGP). Sixth, phosphatidylglycerophosphatase and protein-tyrosine phosphatase dephosphorylates PGP to form phosphatidylglycerol (PG). Last, cardiolipin synthase catalyzes the synthesis of cardiolipin by transferring a phosphatidyl group from a second CDP-diacylglycerol to PG. It requires a divalent metal cation cofactor. Newly synthesized cardiolipins undergo remodeling, a process carried out by the enzyme tafazzin. A mutated tafazzin gene disrupts this post-synthetic remodeling and causes Barth syndrome (BTHS), an X-linked human disease (PMID: 16973164). BTHS patients seem to lack acyl specificity and consequently, many potential cardiolipin species can exist (PMID: 16226238).

Proteins:
Phosphatidate cytidylyltransferase 2 (CDS2, O95674); Cardiolipin synthase (CRLS1, Q9UJA2); CDP-diacylglycerol--glycerol-3-phosphate 3-phosphatidyltransferase, mitochondrial (PGS1, Q32NB8); Glycerol-3-phosphate acyltransferase 1, mitochondrial (GPAM, Q9HCL2); Glycerol-3-phosphate dehydrogenase [NAD(+)], cytoplasmic (GPD1, P21695); Phosphatidylglycerophosphatase and protein-tyrosine phosphatase 1 (PTPMT1, Q8WUK0); 1-acyl-sn-glycerol-3-phosphate acyltransferase epsilon (AGPAT5, Q9NUQ2)

Metabolites:
CDP-DG(18:2(9Z,11Z)/i-18:0); CDP-DG(i-12:0/i-22:0); CL(i-12:0/i-22:0/18:2(9Z,11Z)/i-18:0); Coenzyme A; Cytidine monophosphate; Cytidine triphosphate; Dihydroxyacetone phosphate; Glycerol 3-phosphate; Hydrogen Ion; Isodocosanoyl-CoA; Isododecanoyl-CoA; LPA(i-12:0/0:0); NAD; NADH; PA(i-12:0/i-22:0); PG(i-12:0/i-22:0); PGP(i-12:0/i-22:0); Phosphate; Pyrophosphate; Water

Reactions:
1. NADH + Dihydroxyacetone phosphate + Hydrogen Ion => NAD + Glycerol 3-phosphate; enzyme: Glycerol-3-phosphate dehydrogenase [NAD(+)], cytoplasmic (GPD1)
2. Isododecanoyl-CoA + Glycerol 3-phosphate => Coenzyme A + LPA(i-12:0/0:0); enzyme: Glycerol-3-phosphate acyltransferase 1, mitochondrial (GPAM)
3. LPA(i-12:0/0:0) + Isodocosanoyl-CoA => Coenzyme A + PA(i-12:0/i-22:0); enzyme: 1-acyl-sn-glycerol-3-phosphate acyltransferase epsilon (AGPAT5)
4. PA(i-12:0/i-22:0) + Cytidine triphosphate => CDP-DG(i-12:0/i-22:0) + Pyrophosphate; enzyme: Phosphatidate cytidylyltransferase 2 (CDS2); EC 2.7.7.41
5. CDP-DG(i-12:0/i-22:0) + Glycerol 3-phosphate => Cytidine monophosphate + PGP(i-12:0/i-22:0); enzyme: CDP-diacylglycerol--glycerol-3-phosphate 3-phosphatidyltransferase, mitochondrial (PGS1); EC 2.7.8.5
6. Water + PGP(i-12:0/i-22:0) => PG(i-12:0/i-22:0) + Phosphate; enzyme: Phosphatidylglycerophosphatase and protein-tyrosine phosphatase 1 (PTPMT1)
7. PG(i-12:0/i-22:0) + CDP-DG(18:2(9Z,11Z)/i-18:0) => Cytidine monophosphate + CL(i-12:0/i-22:0/18:2(9Z,11Z)/i-18:0); enzyme: Cardiolipin synthase (CRLS1)

Linked pathways:
Glycolysis via Dihydroxyacetone phosphate

References:
PMID 16678169, PMID 21173190, PMID 22409430, PMID 18238778, PMID 16460752, PMID 24549054, PMID 7772607, PMID 14702039, PMID 17974005